Reactions with no subsystem in Corynebacterium glutamicum ATCC 13032 (part 2 of 2)
Subsystem of iYS432 (Fxe/biomodels), a genome-scale metabolic model of Corynebacterium glutamicum ATCC 13032. It holds 431 reactions and 216 genes.

reaction | equation | compartment | EC | gene rule | PMID
DIHYDROPICRED_RXN | PROTON + NADPH + 2,3-dihydrodipicolinate => NADP + DELTA 1 -PIPERIDEINE-2-6-DICARBOXYLATE | cytosol | - | dapB | -
TETHYDPICSUCC_RXN | SUC-COA + DELTA 1 -PIPERIDEINE-2-6-DICARBOXYLATE + WATER => N-SUCCINYL-2-AMINO-6-KETOPIMELATE + CO-A | cytosol | - | dapD | -
R43 | PROTON + AMMONIA + DELTA 1 -PIPERIDEINE-2-6-DICARBOXYLATE + NADPH => MESO-DIAMINOPIMELATE + NADP | cytosol | - | - | -
DIAMINOPIMDECARB_RXN | MESO-DIAMINOPIMELATE => LYS + CARBON-DIOXIDE | cytosol | - | lysA | -
R24 | LYS + 0.02 CDPDIACYLGLYCEROL <=> 0.02 L-1-PHOSPHATIDYL-LYCINE + CMP | cytosol | - | - | -
DXS_RXN | PYRUVATE + GAP => DEOXYXYLULOSE-5P + CARBON-DIOXIDE | cytosol | - | dxs | -
DXPREDISOM_RXN | PROTON + DEOXYXYLULOSE-5P + NADPH => 2-C-METHYL-D-ERYTHRITOL-4-PHOSPHATE + NADP | cytosol | - | dxr | -
RXN0_277 | 2-C-METHYL-D-ERYTHRITOL-4-PHOSPHATE + CTP <=> CPD-77 + PPI | cytosol | - | - | -
R142_RXN | ATP + CPD-77 <=> ADP + CPD-78 | cytosol | - | - | -
RXN0_302 | CPD-78 <=> 2C-METH-D-ERYTHRITOL-CYCLODIPHOSPHATE + CMP | cytosol | - | ispF | -
RXN0_882 | 2C-METH-D-ERYTHRITOL-CYCLODIPHOSPHATE + 2 PROTON <=> HYDROXY-METHYL-BUTENYL-DIP + WATER | cytosol | - | ispG | -
ISPH2_RXN | 2 PROTON + HYDROXY-METHYL-BUTENYL-DIP => delta 3 -isopentenyl-pp + WATER | cytosol | - | CGL_RS05120 | -
FPPSYN_RXN | GERANYL-PP + delta 3 -isopentenyl-pp => FARNESYL-PP + PPI | cytosol | - | - | -
R48 | 8 delta 3 -isopentenyl-pp + FARNESYL-PP => UNDECAPRENYL-DIPHOSPHATE + 8 PPI | cytosol | - | - | -
R84 | WATER + UNDECAPRENYL-DIPHOSPHATE => 3 PROTON + UNDECAPRENYL-P + Pi | cytosol | - | - | -
R74 | UNDECAPRENYL-P + PRPP => PPI + P-Araf-P-C | cytosol | - | - | -
R72 | P-Araf-P-C => Pi + Araf-P-C | cytosol | - | - | -
GPPSYN_RXN | CPD-4211 + delta 3 -isopentenyl-pp => GERANYL-PP + PPI | cytosol | - | idsA | -
IPPISOM_RXN | delta 3 -isopentenyl-pp => CPD-4211 | cytosol | - | idi | -
RXN0_884 | 2 PROTON + HYDROXY-METHYL-BUTENYL-DIP => CPD-4211 + WATER | cytosol | - | CGL_RS05120 | -
L_LACTATE_DEHYDROGENASE_RXN | PROTON + PYRUVATE + NADH => L-LACTATE + NAD | cytosol | - | CGL_RS14490 | -
R64 | L-LACTATE + FAD => PYRUVATE + FADH2 | cytosol | - | - | -
PEPSYNTH_RXN | ATP + PYRUVATE + WATER => 3 PROTON + AMP + PHOSPHO-ENOL-PYRUVATE + Pi | cytosol | - | CGL_RS02780 | -
DAHPSYN_RXN | ERYTHROSE-4P + PHOSPHO-ENOL-PYRUVATE + WATER => 3 PROTON + Pi + 3-DEOXY-D-ARABINO-HEPTULOSONATE-7-P | cytosol | - | CGL_RS04960 | -
3_DEHYDROQUINATE_SYNTHASE_RXN | 3-DEOXY-D-ARABINO-HEPTULOSONATE-7-P => 3 PROTON + DEHYDROQUINATE + Pi | cytosol | - | aroB | -
3_DEHYDROQUINATE_DEHYDRATASE_RXN | DEHYDROQUINATE => 3-DEHYDRO-SHIKIMATE + WATER | cytosol | - | aroQ | -
SHIKIMATE_5_DEHYDROGENASE_RXN | 3-DEHYDRO-SHIKIMATE + PROTON + NADPH => SHIKIMATE + NADP | cytosol | - | CGL_RS02155 | -
SHIKIMATE_KINASE_RXN | ATP + SHIKIMATE => ADP + SHIKIMATE-5P | cytosol | - | CGL_RS08110 | -
PEPDEPHOS_RXN | ADP + PHOSPHO-ENOL-PYRUVATE => ATP + PYRUVATE | cytosol | - | pyk | -
PYRUVATE_CARBOXYLASE_RXN | ATP + PYRUVATE + HCO3 => 2 PROTON + ADP + OXALACETIC_ACID + Pi | cytosol | - | CGL_RS03440 | -
MALATE_DEH_RXN | NAD + MAL <=> PROTON + NADH + OXALACETIC_ACID | cytosol | - | CGL_RS11800 | -
VALINE_PYRUVATE_AMINOTRANSFER_RXN | VAL + PYRUVATE => L-ALPHA-ALANINE + 2-KETO-ISOVALERATE | cytosol | - | - | -
3_HYDROXY_KYNURENINASE_RXN | WATER + 3-HYDROXY-L-KYNURENINE <=> 3-HYDROXY-ANTHRANILATE + L-ALPHA-ALANINE | cytosol | - | - | -
ALARACECAT_RXN | L-ALPHA-ALANINE => D-ALANINE | cytosol | - | alr | -
DALADALALIG_RXN | ATP + 2 D-ALANINE => D-ALA-D-ALA + 3 PROTON + ADP + Pi | cytosol | - | CGL_RS06575 | -
R22 | L-ALPHA-ALANINE + 0.02 CDPDIACYLGLYCEROL <=> PROTON + 0.02 L-1-PHOSPHATIDYL-ALANINE + CMP | cytosol | - | - | -
R75 | VITAMIN K 2 + PYRUVATE => ACET + REDUCED-MENAQUINONE + CARBON-DIOXIDE | cytosol | - | CGL_RS13025 | -
R46 | VITAMIN K 2 + FADH2 <=> REDUCED-MENAQUINONE + FAD | cytosol | - | - | -
R76 | PYRUVATE + FAD + WATER => PROTON + ACET + CARBON-DIOXIDE + FADH2 | cytosol | - | - | -
RXN_6102 | ATP + THF + GLT => CPD-5725 + 4 PROTON + ADP + Pi | cytosol | - | folC | -
H2PTEROATESYNTH_RXN | P-AMINO-BENZOATE + DIHYDROPTERIN-CH2OH-PP => 7,8-dihydropteroate + PPI | cytosol | - | folP | -
RXN_6142 | UDP-GLUCOSE + P-AMINO-BENZOATE <=> UDP + CPD-5804 | cytosol | - | - | -
PSERTRANSAM_RXN | GLT + 3-P-HYDROXYPYRUVATE => 2-KETOGLUTARATE + 3-P-SERINE | cytosol | - | serC | -
PSERPHOSPHA_RXN | 3-P-SERINE + WATER => 3 PROTON + Pi + SER | cytosol | - | CGL_RS01565 | -
TYRAMINOTRANS_RXN | GLT + P-HYDROXY-PHENYLPYRUVATE => 2-KETOGLUTARATE + TYR | cytosol | - | - | -
R39 | GLT + CPD-479 => MET + 2-KETOGLUTARATE | cytosol | - | - | -
MANNPISOM_RXN | MANNOSE-6P <=> FRUCTOSE-6P | cytosol | - | manA | -
PGLUCISOM_RXN | GLC-6-P <=> FRUCTOSE-6P | cytosol | - | pgi | -
R81 | SUCROSE-6P + WATER <=> FRUCTOSE-6P + GLC-6-P | cytosol | - | - | -
GLU6PDEHYDROG_RXN | NADP + GLC-6-P => D-6-P-GLUCONO-DELTA-LACTONE + PROTON + NADPH | cytosol | - | zwf | -
6PGLUCONOLACT_RXN | D-6-P-GLUCONO-DELTA-LACTONE + WATER => CPD-2961 | cytosol | - | pgl | -
6PGLUCONDEHYDROG_RXN | NADP + CPD-2961 => PROTON + RIBULOSE-5P + CARBON-DIOXIDE + NADPH | cytosol | - | gndA | -
RIB5PISOM_RXN | RIBOSE-5P <=> RIBULOSE-5P | cytosol | - | CGL_RS12005 | -
RIBULP3EPIM_RXN | RIBULOSE-5P <=> XYLULOSE-5-PHOSPHATE | cytosol | - | rpe | -
GLUCOSE_6_PHOSPHATE_1_EPIMERASE_RXN | ALPHA-GLC-6-P <=> GLC-6-P | cytosol | - | - | -
MYO_INOSITOL_1_PHOSPHATE_SYNTHASE_RXN | GLC-6-P => 1-L-MYO-INOSITOL-1-P | cytosol | - | CGL_RS14930 | -
MYO_INOSITOL_1_OR_4__MONOPHOSPHATASE_RXN | 1-L-MYO-INOSITOL-1-P + WATER => 3 PROTON + Pi + MYO-INOSITOL | cytosol | - | CGL_RS09500 | -
R49 | ATP + FRUCTOSE-1P <=> ADP + FRUCTOSE-16-DIPHOSPHATE | cytosol | - | - | -
GAPOXNPHOSPHN_RXN | 2 PROTON + NAD + Pi + GAP <=> DPG + NADH | cytosol | - | CGL_RS04695 | -
PHOSGLYPHOS_RXN | ATP + G3P <=> ADP + DPG | cytosol | - | pgk | -
RXN0_2381 | INDOLE-3-GLYCEROL-P <=> INDOLE + GAP | cytosol | - | trpB | -
R59 | GLYCERONE-PHOSPHATE <=> GAP | cytosol | - | - | -
R21 | GLY + 0.02 CDPDIACYLGLYCEROL <=> 0.02 L-1-PHOSPHATIDYL-GLYCINE + CMP | cytosol | - | - | -
R23 | LEU + 0.02 CDPDIACYLGLYCEROL <=> 0.02 L-1-PHOSPHATIDYL-LEUSINE + CMP | cytosol | - | - | -
R25 | WATER + 0.02 CDPDIACYLGLYCEROL => PROTON + CMP + 0.02 L-PHOSPHATIDATE | cytosol | - | - | -
PHOSPHATIDATE_PHOSPHATASE_RXN | 0.02 L-PHOSPHATIDATE + WATER <=> Pi + 0.02 DIACYLGLYCEROL | cytosol | - | - | -
2_7_8_2_RXN | CDP-CHOLINE + 0.02 DIACYLGLYCEROL <=> CMP + 0.02 PHOSPHATIDYLCHOLINE | cytosol | - | - | -
ETHANOLAMINEPHOSPHOTRANSFERASE_RXN | CDP-ETHANOLAMINE + 0.02 DIACYLGLYCEROL <=> 0.02 L-1-PHOSPHATIDYL-ETHANOLAMINE + CMP | cytosol | - | - | -
R26 | ATP + 0.02 DIACYLGLYCEROL => 3 PROTON + ADP + 0.02 L-PHOSPHATIDATE | cytosol | - | - | -
R44 | 50 UDP-GLUCOSE + DIACYLGLYCEROL => 50 UDP + 3g12dgr | cytosol | - | - | -
R29 | 3g12dgr + 50 UDP-GLUCOSE => 50 UDP + dgdcg | cytosol | - | - | -
DTDPKIN_RXN | ATP + TDP => ADP + TTP | cytosol | - | ndk | -
DTDPGLUCOSEPP_RXN | TTP + GLC-1-P => DTDP-D-GLUCOSE + PPI | cytosol | - | rfbA | -
DTDPGLUCDEHYDRAT_RXN | DTDP-D-GLUCOSE => DTDP-DEOH-DEOXY-GLUCOSE + WATER | cytosol | - | rfbB | -
DTDPDEHYDRHAMEPIM_RXN | DTDP-DEOH-DEOXY-GLUCOSE => DTDP-DEOH-DEOXY-MANNOSE | cytosol | - | - | -
DTDPDEHYRHAMREDUCT_RXN | NADP + DTDP-RHAMNOSE <=> PROTON + DTDP-DEOH-DEOXY-MANNOSE + NADPH | cytosol | - | - | -
RXN_5461 | PROTON + DTDP-DEOH-DEOXY-GLUCOSE + NADPH <=> NADP + DTDP-RHAMNOSE | cytosol | - | - | -
UMPKI_RXN | ATP + UMP => UDP + ADP | cytosol | - | pyrF | -
URIDINEKIN_RXN | UMP + ADP => ATP + URIDINE | cytosol | - | - | -
CYTIDEAM2_RXN | CYTIDINE + WATER <=> AMMONIA + URIDINE | cytosol | - | - | -
URPHOS_RXN | 3 PROTON + URIDINE + Pi => URACIL + RIBOSE-1P | cytosol | - | - | -
GUANPHOSPHOR_RXN | GUANINE + RIBOSE-1P => 3 PROTON + GUANOSINE + Pi | cytosol | - | - | -
GUANOSINEKIN_RXN | ATP + GUANOSINE => ADP + GMP | cytosol | - | - | -
GMP_SYN_NH3_RXN | ATP + AMMONIA + XANTHOSINE-5-PHOSPHATE <=> AMP + GMP + PPI | cytosol | - | - | -
GUANYL_KIN_RXN | ATP + GMP => GDP + ADP | cytosol | - | gmk | -
URACIL_PRIBOSYLTRANS_RXN | URACIL + PRPP => UMP + PPI | cytosol | - | upp | -
URKI_RXN | GDP + UMP => URIDINE + GTP | cytosol | - | - | -
CARBPSYN_RXN | 2 ATP + HCO3 + GLN + WATER => 2 PROTON + 2 ADP + Pi + GLT + CARBAMOYL-P | cytosol | - | carB | -
ASPCARBTRANS_RXN | L-ASPARTATE + CARBAMOYL-P => 3 PROTON + Pi + CARBAMYUL-L-ASPARTATE | cytosol | - | CGL_RS08060 | -
DIHYDROOROT_RXN | CARBAMYUL-L-ASPARTATE => DI-H-OROTATE + WATER | cytosol | - | CGL_RS08055 | -
DIHYDROOROTOX_RXN | DI-H-OROTATE + VITAMIN K 2 => REDUCED-MENAQUINONE + OROTATE | cytosol | - | CGL_RS07605 | -
OROPRIBTRANS_RXN | PRPP + OROTATE => OROTIDINE-5-PHOSPHATE + PPI | cytosol | - | pyrE | -
OROTPDECARB_RXN | OROTIDINE-5-PHOSPHATE => UMP + CARBON-DIOXIDE | cytosol | - | pyrH | -
CTPSYN_RXN | ATP + UTP + GLN + WATER => 3 PROTON + ADP + CTP + GLT + Pi | cytosol | - | CGL_RS07090 | -
CDPKIN_RXN | ATP + CDP <=> ADP + CTP | cytosol | - | ndk | -
RXN0_723 | PROTON + CTP + RED-FLAVODOXIN => DCTP + OX-FLAVODOXIN + WATER | cytosol | - | - | -
DCTP_DEAM_RXN | DCTP + WATER => AMMONIA + DUTP | cytosol | - | dcd | -
DUTP_PYROP_RXN | DUTP + WATER => DUMP + PPI | cytosol | - | dut | -
THYMIDYLATESYN_RXN | DUMP + METHYLENE-THF <=> DIHYDROFOLATE + TMP | cytosol | - | CGL_RS04245 | -
DTMPKI_RXN | ATP + TMP => ADP + TDP | cytosol | - | CGL_RS03750 | -
R71 | OX-FLAVODOXIN + NADPH => NADP + RED-FLAVODOXIN | cytosol | - | - | -
RXN0_724 | PROTON + UTP + RED-FLAVODOXIN => OX-FLAVODOXIN + DUTP + WATER | cytosol | - | - | -
RXN0_745 | ATP + PROTON + RED-FLAVODOXIN => OX-FLAVODOXIN + DATP + WATER | cytosol | - | - | -
RXN0_746 | PROTON + RED-FLAVODOXIN + GTP => OX-FLAVODOXIN + DGTP + WATER | cytosol | - | - | -
FGAMSYN_RXN | ATP + 5-P-RIBOSYL-N-FORMYLGLYCINEAMIDE + GLN + WATER => 3 PROTON + ADP + 5-PHOSPHORIBOSYL-N-FORMYLGLYCINEAMIDINE + GLT + Pi | cytosol | - | purL | -
AIRS_RXN | ATP + 5-PHOSPHORIBOSYL-N-FORMYLGLYCINEAMIDINE => 3 PROTON + 5-PHOSPHORIBOSYL-5-AMINOIMIDAZOLE + ADP + Pi | cytosol | - | purM | -
PRPPAMIDOTRANS_RXN | PRPP + GLN + WATER => GLT + 5-P-BETA-D-RIBOSYL-AMINE + PPI | cytosol | - | purF | -
GLYRIBONUCSYN_RXN | ATP + GLY + 5-P-BETA-D-RIBOSYL-AMINE => 5-PHOSPHO-RIBOSYL-GLYCINEAMIDE + 3 PROTON + ADP + Pi | cytosol | - | purD | -
GART_RXN | 5-PHOSPHO-RIBOSYL-GLYCINEAMIDE + 10-FORMYL-THF => 5-P-RIBOSYL-N-FORMYLGLYCINEAMIDE + THF | cytosol | - | purN | -
GARTRANSFORMYL2_RXN | 5-PHOSPHO-RIBOSYL-GLYCINEAMIDE + ATP + FORMATE => 3 PROTON + 5-P-RIBOSYL-N-FORMYLGLYCINEAMIDE + ADP + Pi | cytosol | - | - | -
HISTIDPHOS_RXN | L-HISTIDINOL-P + WATER <=> HISTIDINOL + 3 PROTON + Pi | cytosol | - | - | -
HISTOLDEHYD_RXN | HISTIDINOL + NAD => PROTON + HISTIDINAL + NADH | cytosol | - | hisD | -
HISTALDEHYD_RXN | NAD + HISTIDINAL + WATER => PROTON + NADH + HIS | cytosol | - | hisD | -
NAD_SYNTH_NH3_RXN | ATP + AMMONIA + DEAMIDO-NAD => AMP + NAD + PPI | cytosol | - | nadE | -
NMNAMIDOHYDRO_RXN | WATER + NICOTINAMIDE_NUCLEOTIDE <=> NICOTINATE_NUCLEOTIDE + AMMONIA | cytosol | - | - | -
KYNURENINE_3_MONOOXYGENASE_RXN | OXYGEN-MOLECULE + PROTON + L-KYNURENINE + NADPH => NADP + WATER + 3-HYDROXY-L-KYNURENINE | cytosol | - | - | -
R42 | CPD-84 + OXYGEN-MOLECULE + WATER => 3 PROTON + Pi + FORMATE + CPD-479 | cytosol | - | - | -
METHENYLTHFCYCLOHYDRO_RXN | 5,10-methenyl-thf + WATER <=> PROTON + 10-FORMYL-THF | cytosol | - | - | -
MALONYL_ACPDECARBOX_RXN | MALONYL-ACP => ACETYL-ACP + CARBON-DIOXIDE | cytosol | - | - | -
SPERMIDINESYN_RXN | PUTRESCINE + S-ADENOSYLMETHIONINAMINE => PROTON + 5-METHYLTHIOADENOSINE + SPERMIDINE | cytosol | - | CGL_RS06165 | -
SPERMINE_SYNTHASE_RXN | SPERMIDINE + S-ADENOSYLMETHIONINAMINE <=> SPERMINE + PROTON + 5-METHYLTHIOADENOSINE | cytosol | - | - | -
R30 | 5-METHYLTHIOADENOSINE + WATER => ADENINE + CPD-560 | cytosol | - | - | -
R40 | ATP + CPD-560 => CPD-444 + ADP | cytosol | - | - | -
R38 | CPD-444 <=> CPD-1063 | cytosol | - | - | -
R37 | CPD-1063 => CPD-84 + WATER | cytosol | - | - | -
R41 | CPD-84 + 3 WATER => 7 PROTON + Pi + FORMATE + CPD-479 | cytosol | - | - | -
PANTEPADENYLYLTRAN_RXN | ATP + PANTETHEINE-P => DEPHOSPHO-COA + PPI | cytosol | - | coaD | -
DEPHOSPHOCOAKIN_RXN | DEPHOSPHO-COA + ATP => ADP + CO-A | cytosol | - | coaE | -
AGMATINE_DEIMINASE_RXN | AGMATHINE + WATER <=> AMMONIA + CPD-597 | cytosol | - | - | -
ORNDECARBOX_RXN | L-ORNITHINE => PUTRESCINE + CARBON-DIOXIDE | cytosol | - | - | -
ORNITHINE_RACEMASE_RXN | L-ORNITHINE <=> CPD-217 | cytosol | - | - | -
ORNMUTST_RXN | CPD-217 <=> 24DINH2-PENTANOATE | cytosol | - | - | -
2_4_DIAMINOPENTANOATE_DEHYDROGENASE_RXN | NADP + 24DINH2-PENTANOATE + WATER <=> PROTON + CPD-299 + AMMONIA + NADPH | cytosol | - | - | -
HYPXPRIBOSYLTRAN_RXN | PRPP + HYPOXANTHINE => IMP + PPI | cytosol | - | - | -
RXN0_902 | HYPOXANTHINE + WATER => 2 PROTON + XANTHINE | cytosol | - | - | -
RXN0_901 | NAD + XANTHINE + WATER => 2 PROTON + NADH + URATE | cytosol | - | - | -
XANPRIBOSYLTRAN_RXN | PRPP + XANTHINE => XANTHOSINE-5-PHOSPHATE + PPI | cytosol | - | - | -
INOSINEKIN_RXN | ATP + INOSINE => IMP + ADP | cytosol | - | - | -
1_5_1_20_RXN | PROTON + METHYLENE-THF + NADH => 5-METHYL-THF + NAD | cytosol | - | metF | -
METHYLENETHFDEHYDROG_NADP_RXN | METHYLENE-THF + NADP <=> 5,10-methenyl-thf + NADPH | cytosol | - | CGL_RS03240 | -
RXN_6321 | WATER + 5,10-methenyl-thf => PROTON + 5-FORMYL-THF | cytosol | - | - | -
5_FORMYL_THF_CYCLO_LIGASE_RXN | ATP + 5-FORMYL-THF => 2 PROTON + ADP + Pi + 5,10-methenyl-thf | cytosol | - | CGL_RS04425 | -
RXN_5061 | METHYLENE-THF + FERREDOXIN-MONOMER => OX-FERREDOXIN + 5-METHYL-THF | cytosol | - | - | -
SULFITE_REDUCTASE__FERREDOXIN__RXN | 3 OX-FERREDOXIN + HS + 3 WATER <=> 2 PROTON + 3 FERREDOXIN-MONOMER + SO3 | cytosol | - | - | -
R70 | OX-FERREDOXIN + PROTON + NADH => NAD + FERREDOXIN-MONOMER | cytosol | - | - | -
R60 | HYDROGEN-MOLECULE + VITAMIN K 2 => REDUCED-MENAQUINONE | cytosol | - | - | -
SUCCCOASYN_RXN | 3 PROTON + SUC-COA + ADP + Pi => SUC + ATP + CO-A | cytosol | - | sucD | -
MALIC_NADP_RXN | NADP + MAL => PROTON + PYRUVATE + CARBON-DIOXIDE + NADPH | cytosol | - | CGL_RS14980 | -
R66 | FAD + MAL => OXALACETIC_ACID + FADH2 | cytosol | - | - | -
L_ASPARTATE_OXID_RXN | L-ASPARTATE + VITAMIN K 2 => REDUCED-MENAQUINONE + IMINOASPARTATE | cytosol | - | - | -
CHORISMATEMUT_RXN | CHORISMATE => PREPHENATE | cytosol | - | CGL_RS04290 | -
PREPHENATEDEHYDRAT_RXN | PREPHENATE => PHENYL-PYRUVATE + CARBON-DIOXIDE + WATER | cytosol | - | pheA | -
PREPHENATEDEHYDROG_RXN | NAD + PREPHENATE => PROTON + NADH + P-HYDROXY-PHENYLPYRUVATE + CARBON-DIOXIDE | cytosol | - | CGL_RS01195 | -
ADENYL_KIN_RXN | ATP + AMP => 2 ADP | cytosol | - | CGL_RS01650 | -
AMP_NUCLEOSID_RXN | AMP + WATER => RIBOSE-5P + ADENINE | cytosol | - | amn | -
NMNNUCLEOSID_RXN | WATER + NICOTINAMIDE_NUCLEOTIDE <=> RIBOSE-5P + PROTON + NIACINAMIDE | cytosol | - | - | -
NADNUCLEOSID_RXN | NAD + WATER <=> PROTON + NIACINAMIDE + ADENOSINE DIPHOSPHATE RIBOSE | cytosol | - | - | -
NICOTINAMID_RXN | NIACINAMIDE + WATER <=> NIACINE + PROTON + AMMONIA | cytosol | - | - | -
NICOTINATEPRIBOSYLTRANS_RXN | ATP + NIACINE + PRPP + WATER => PROTON + NICOTINATE_NUCLEOTIDE + ADP + Pi + PPI | cytosol | - | CGL_RS12515 | -
PRPPSYN_RXN | RIBOSE-5P + ATP => AMP + PRPP | cytosol | - | CGL_RS04725 | -
ATPPHOSPHORIBOSYLTRANS_RXN | ATP + PRPP => PHOSPHORIBOSYL-ATP + PPI | cytosol | - | hisG | -
HISTPRATPHYD_RXN | PHOSPHORIBOSYL-ATP + WATER => PHOSPHORIBOSYL-AMP + PPI | cytosol | - | CGL_RS07535 | -
HISTCYCLOHYD_RXN | PHOSPHORIBOSYL-AMP + WATER => PHOSPHORIBOSYL-FORMIMINO-AICAR-P | cytosol | - | hisI | -
PRIBFAICARPISOM_RXN | PHOSPHORIBOSYL-FORMIMINO-AICAR-P => PHOSPHORIBULOSYL-FORMIMINO-AICAR-P | cytosol | - | priA | -
GUANPRIBOSYLTRAN_RXN | GUANINE + PRPP => GMP + PPI | cytosol | - | hpt | -
R31 | 2 GDP-MANNOSE + PRPP + 7 UDP-GLUCOSE => 2 GDP + 7 UDP + Pi + POLY-SACCHARIDE + PPI | cytosol | - | - | -
R78 | RIBOSE-5P <=> RIBOSE | cytosol | - | - | -
ASNSYNA_RXN | ATP + L-ASPARTATE + AMMONIA => AMP + ASN + PPI | cytosol | - | asnB | -
ASPARTATEKIN_RXN | ATP + L-ASPARTATE => ADP + L-BETA-ASPARTYL-P | cytosol | - | CGL_RS01330 | -
ASPARTATE_SEMIALDEHYDE_DEHYDROGENASE_RXN | L-BETA-ASPARTYL-P + NADPH => 2 PROTON + NADP + Pi + L-ASPARTATE-SEMIALDEHYDE | cytosol | - | CGL_RS01335 | -
HOMOSERDEHYDROG_RXN | PROTON + L-ASPARTATE-SEMIALDEHYDE + NADPH => NADP + HOMO-SER | cytosol | - | CGL_RS05895 | -
HOMOSERKIN_RXN | ATP + HOMO-SER => O-PHOSPHO-L-HOMOSERINE + ADP | cytosol | - | thrB | -
THRESYN_RXN | O-PHOSPHO-L-HOMOSERINE + WATER => 3 PROTON + Pi + THR | cytosol | - | thrC | -
THREDEHYD_RXN | THR => 2-OXOBUTANOATE + AMMONIA | cytosol | - | CGL_RS04905 | -
ASPDECARBOX_RXN | L-ASPARTATE => CARBON-DIOXIDE + B-ALANINE | cytosol | - | panD | -
RXN_6401 | PANTOYL-LACTONE + B-ALANINE => PANTOTHENATE | cytosol | - | panC | -
ATP_mentenence | ATP + WATER => 3 PROTON + ADP + Pi | cytosol | - | - | -
CMPKI_RXN | ATP + CMP => ADP + CDP | cytosol | - | cmk | -
CDPREDUCT_RXN | Red-Thioredoxin + CDP => Ox-Thioredoxin + DCDP + WATER | cytosol | - | nrdF | -
DCDPKIN_RXN | ATP + DCDP => DCTP + ADP | cytosol | - | ndk | -
THIOREDOXIN_REDUCT_NADPH_RXN | PROTON + Ox-Thioredoxin + NADPH => Red-Thioredoxin + NADP | cytosol | - | CGL_RS03460 | -
ADPREDUCT_RXN | ADP + Red-Thioredoxin => Ox-Thioredoxin + WATER + DADP | cytosol | - | nrdF | -
DADPKIN_RXN | ATP + DADP => ADP + DATP | cytosol | - | ndk | -
GDPREDUCT_RXN | GDP + Red-Thioredoxin => DGDP + Ox-Thioredoxin + WATER | cytosol | - | nrdF | -
DGDPKIN_RXN | ATP + DGDP => ADP + DGTP | cytosol | - | ndk | -
UDPREDUCT_RXN | UDP + Red-Thioredoxin => DUDP + Ox-Thioredoxin + WATER | cytosol | - | nrdF | -
DUDPKIN_RXN | ATP + DUDP => ADP + DUTP | cytosol | - | ndk | -
RIBONUCLEOSIDE_DIP_REDUCTII_RXN | PROTON + RED-GLUTAREDOXIN + CDP => DCDP + WATER + GLUTAREDOXIN-MONOMER | cytosol | - | - | -
R27 | 2 GLUTATHIONE + GLUTAREDOXIN-MONOMER => OXIDIZED-GLUTATHIONE + PROTON + RED-GLUTAREDOXIN | cytosol | - | - | -
GLUTATHIONE_REDUCT_NADPH_RXN | 2 GLUTATHIONE + NADP <=> OXIDIZED-GLUTATHIONE + PROTON + NADPH | cytosol | - | mtr | -
RXN0_722 | PROTON + UDP + RED-GLUTAREDOXIN => DUDP + WATER + GLUTAREDOXIN-MONOMER | cytosol | - | - | -
RXN0_747 | PROTON + ADP + RED-GLUTAREDOXIN => WATER + GLUTAREDOXIN-MONOMER + DADP | cytosol | - | - | -
RXN0_748 | GDP + PROTON + RED-GLUTAREDOXIN => DGDP + WATER + GLUTAREDOXIN-MONOMER | cytosol | - | - | -
CYTDEAM_RXN | CYTOSINE + WATER => AMMONIA + URACIL | cytosol | - | - | -
CYTIDINEKIN_RXN | CYTIDINE + GTP => GDP + CMP | cytosol | - | - | -
CYTIKIN_RXN | ATP + CYTIDINE => ADP + CMP | cytosol | - | - | -
GDPKIN_RXN | GDP + ATP => ADP + GTP | cytosol | - | ndk | -
GLUC1PADENYLTRANS_RXN | ATP + GLC-1-P => ADP-D-GLUCOSE + PPI | cytosol | - | glgC | -
R32 | ADP-D-GLUCOSE => GLYCOGEN + ADP | cytosol | - | - | -
GLUCOKIN_RXN | ATP + GLC => ADP + GLC-6-P | cytosol | - | CGL_RS10850 | -
GLUTATHIONE_PEROXIDASE_RXN | 2 GLUTATHIONE + HYDROGEN-PEROXIDE => OXIDIZED-GLUTATHIONE + 2 WATER | cytosol | - | CGL_RS12935 | -
GTP_CYCLOHYDRO_I_RXN | WATER + GTP => DIHYDRONEOPTERIN-P3 + FORMATE | cytosol | - | folE | -
H2NEOPTERINP3PYROPHOSPHOHYDRO_RXN | DIHYDRONEOPTERIN-P3 + WATER <=> DIHYDRONEOPTERIN-P + PPI | cytosol | - | - | -
DIHYDRONEOPTERIN_MONO_P_DEPHOS_RXN | DIHYDRONEOPTERIN-P + WATER <=> 3 PROTON + Pi + DIHYDRO-NEO-PTERIN | cytosol | - | - | -
H2NEOPTERINALDOL_RXN | DIHYDRO-NEO-PTERIN => GLYCOLALDEHYDE + AMINO-OH-HYDROXYMETHYL-DIHYDROPTERIDINE | cytosol | - | folB | -
H2PTERIDINEPYROPHOSPHOKIN_RXN | ATP + AMINO-OH-HYDROXYMETHYL-DIHYDROPTERIDINE => AMP + DIHYDROPTERIN-CH2OH-PP | cytosol | - | folK | -
GTP_CYCLOHYDRO_II_RXN | 3 WATER + GTP => DIAMINO-OH-PHOSPHORIBOSYLAMINO-PYR + FORMATE + PPI | cytosol | - | CGL_RS07975 | -
RIBOFLAVINSYNDEAM_RXN | DIAMINO-OH-PHOSPHORIBOSYLAMINO-PYR + WATER <=> AMMONIA + CPD-602 | cytosol | - | ribD | -
RIBOFLAVINSYNREDUC_RXN | PROTON + CPD-602 + NADPH => CPD-1086 + NADP | cytosol | - | CGL_RS04915 | -
GUANINE_DEAMINASE_RXN | GUANINE + WATER => AMMONIA + XANTHINE | cytosol | - | - | -
INORGPYROPHOSPHAT_RXN | WATER + PPI => 6 PROTON + 2 Pi | cytosol | - | CGL_RS13460 | -
MEVALONATE_KINASE_RXN | ATP + MEVALONATE <=> ADP + CPD-499 | cytosol | - | - | -
PHOSPHOMEVALONATE_KINASE_RXN | ATP + CPD-499 <=> ADP + CPD-641 | cytosol | - | - | -
NADPYROPHOSPHAT_RXN | NAD + WATER <=> AMP + NICOTINAMIDE_NUCLEOTIDE | cytosol | - | - | -
PGLYCDEHYDROG_RXN | G3P + NAD => PROTON + NADH + 3-P-HYDROXYPYRUVATE | cytosol | - | serA | -
PHOSPHOGLUCMUT_RXN | GLC-1-P <=> ALPHA-GLC-6-P | cytosol | - | pgm | -
TREHALOSE6PSYN_RXN | ALPHA-GLC-6-P + UDP-GLUCOSE => UDP + TREHALOSE-6P | cytosol | - | CGL_RS13100 | -
TREHALOSEPHOSPHA_RXN | TREHALOSE-6P + WATER => 3 PROTON + TREHALOSE + Pi | cytosol | - | otsB | -
SUCCDIAMINOPIMDESUCC_RXN | n-succinylll-2,6-diaminopimelate + WATER => SUC + LL-DIAMINOPIMELATE | cytosol | - | dapE | -
DIAMINOPIMEPIM_RXN | LL-DIAMINOPIMELATE => MESO-DIAMINOPIMELATE | cytosol | - | dapF | -
THYKI_RXN | ATP + THYMIDINE => ADP + TMP | cytosol | - | - | -
UDPKIN_RXN | ATP + UDP <=> UTP + ADP | cytosol | - | ndk | -
GLUC1PURIDYLTRANS_RXN | UTP + GLC-1-P <=> UDP-GLUCOSE + PPI | cytosol | - | CGL_RS01885 | -
UDPGLUCEPIM_RXN | UDP-GLUCOSE <=> UDP-GLACTOSE | cytosol | - | galE | -
GALPMUT_RXN | UDP-GLACTOSE => UDP-D-GALACTO-14-FURANOSE | cytosol | - | glf | -
XANTHOSINEPHOSPHORY_RXN | 3 PROTON + XANTHOSINE + Pi => XANTHINE + RIBOSE-1P | cytosol | - | CGL_RS13960 | -
R50 | FRUCTOSE-1P <=> GLYCERONE-PHOSPHATE + GLYCERALDEHYDE | cytosol | - | - | -
R67 | ATP + NAD => ADP + NADP | cytosol | - | - | -
R68 | PROTON + NADH + FAD => NAD + FADH2 | cytosol | - | - | -
R69 | NITRATE + 4 PROTON + FAD => NITRITE + FADH2 + WATER | cytosol | - | - | -
GDPMANMANHYDRO_RXN | GDP-MANNOSE + WATER <=> GDP + MANNOSE | cytosol | - | - | -
MANNKIN_RXN | ATP + MANNOSE <=> MANNOSE-6P + ADP | cytosol | - | - | -
PHOSMANMUT_RXN | MANNOSE-6P => MANNOSE-1P | cytosol | - | glmM | -
MANNPGUANYLTRANGDP_RXN | GDP + MANNOSE-1P <=> 3 PROTON + GDP-MANNOSE + Pi | cytosol | - | - | -